Arginine and proline metabolism in Bacteroides sp. CAG:530 (metagenomic species pangenome msp_0190)
Subsystem of Gut microbiome atlas model msp_0190, a genome-scale metabolic model of Bacteroides sp. CAG:530 (metagenomic species pangenome msp_0190). It holds 24 reactions.
The model file names no subsystems; reactions are grouped by the subsystem or pathway that their identifiers have in BiGG, VMH, KEGG or MetaCyc, so a group may be only a fragment of its pathway.

reaction | equation | compartment | EC | gene rule | PMID
rxn00405: L-Arginine carboxy-lyase | L-Arginine + H+ -> CO2 + Agmatine | cytosol | 4.1.1.19 | - | -
rxn00858: Agmatine amidinohydrolase | H2O + Agmatine -> Urea + Putrescine | cytosol | 3.5.3.11 | - | -
rxn00855: Acetyl-CoA:alkane-alpha,omega-diamine N-acetyltransferase | Acetyl-CoA + Putrescine -> CoA + H+ + N-Acetylputrescine | cytosol | 2.3.1.57 | - | -
rxn01029: Agmatine iminohydrolase | H2O + Agmatine -> NH3 + N-Carbamoylputrescine | cytosol | 3.5.3.12 | - | -
rxn00853: N-Carbamoylputrescine amidohydrolase | H2O + 2 H+ + N-Carbamoylputrescine -> CO2 + NH3 + Putrescine | cytosol | 3.5.1.53 | - | -
rxn00469: N2-Acetyl-L-ornithine amidohydrolase | H2O + N-Acetylornithine -> Acetate + Ornithine | cytosol | 3.5.1.14, 3.5.1.16 | - | -
rxn00471: L-Ornithine ammonia-lyase(cyclizing) | Ornithine -> NH3 + H+ + L-Proline | cytosol | 4.3.1.12 | - | -
rxn00929: L-Proline:NAD+ 5-oxidoreductase | NAD + L-Proline <-> NADH + H+ + 1-Pyrroline-5-carboxylate | cytosol | 1.5.1.2 | - | -
rxn00931: L-Proline:NADP+ 5-oxidoreductase | NADP + L-Proline <-> NADPH + H+ + 1-Pyrroline-5-carboxylate | cytosol | 1.5.1.2 | - | -
rxn00933: L-Proline racemase | L-Proline <-> D-Proline | cytosol | 5.1.1.4 | - | -
rxn01019: Carbamoyl-phosphate:L-ornithine carbamoyltransferase | Ornithine + Carbamoylphosphate -> Phosphate + 2 H+ + Citrulline | cytosol | 2.1.3.3 | - | -
rxn01459: 4-Aminobutyraldehyde:NAD+ oxidoreductase | H2O + NADP + 4-Aminobutanal -> NADPH + 2 H+ + GABA | cytosol | 1.2.1.3 | - | -
rxn01464: alpha-Aminobutyryl histidine hydrolase | H2O + Homocarnosine <-> L-Histidine + GABA | cytosol | 3.4.13.3 | - | -
rxn01637: N2-Acetyl-L-ornithine:2-oxoglutarate aminotransferase | 2-Oxoglutarate + N-Acetylornithine <-> L-Glutamate + 2-Acetamido-5-oxopentanoate | cytosol | 2.6.1.11 | - | -
rxn00179: ATP:L-glutamate 5-phosphotransferase | ATP + L-Glutamate + H+ <-> ADP + L-Glutamyl 5-phosphate | cytosol | 2.7.2.11 | - | -
rxn02373: L-Glutamate-5-semialdehyde:NADP+ 5-oxidoreductase (phosphorylationg) | NADP + Phosphate + L-Glutamate5-semialdehyde <-> NADPH + L-Glutamyl 5-phosphate | cytosol | 1.2.1.41 | - | -
rxn02465: N-Acetyl-L-glutamate-5-semialdehyde:NADP+ 5-oxidoreductase | NADP + Phosphate + 2-Acetamido-5-oxopentanoate <-> NADPH + n-acetylglutamyl-phosphate | cytosol | 1.2.1.38 | - | -
rxn01917: ATP:N-acetyl-L-glutamate 5-phosphotransferase | ATP + H+ + N-Acetyl-L-glutamate <-> ADP + n-acetylglutamyl-phosphate | cytosol | 2.7.2.8 | - | -
rxn01851: 4-aminobutanal:NAD+ 1-oxidoreductase | H2O + NAD + 4-Aminobutanal -> NADH + 2 H+ + GABA | cytosol | 1.2.1.19, 1.2.1.3 | - | -
rxn02356: trans-4-Hydroxy-L-proline:NAD+ 5-oxidoreductase | NAD + trans-4-Hydroxy-L-proline <-> NADH + H+ + 3-Hydroxy-L-1-pyrroline-5-carboxylate | cytosol | 1.5.1.2, 1.5.1.12 | - | -
rxn02358: trans-4-Hydroxy-L-proline:NADP+ 5-oxidoreductase | NADP + trans-4-Hydroxy-L-proline <-> NADPH + H+ + 3-Hydroxy-L-1-pyrroline-5-carboxylate | cytosol | 1.5.1.2, 1.5.1.12 | - | -
rxn03037: trans-L-3-Hydroxyproline hydro-lyase | trans-L-3-Hydroxyproline -> H2O + 1-Pyrroline-2-carboxylate | cytosol | 4.2.1.77 | - | -
rxn03423: N4-Acetylaminobutanal:NAD+ oxidoreductase | H2O + NAD + N4-Acetylaminobutanal -> NADH + 2 H+ + 4-Acetamidobutanoate | cytosol | 1.2.1.3 | - | -
rxn14372: carbamoyl-phosphate:N2-succinyl-L-ornithine carbamoyltransferase | Carbamoylphosphate + N2-Succinyl-L-ornithine <-> Phosphate + N-Succinyl-L-citrulline | cytosol | 2.1.3.11 | - | -